Cysteine and methionine metabolism in Corynebacterium pseudotuberculosis (strain I19)
Subsystem of Path2Models BMID000000142662, a genome-scale metabolic model of Corynebacterium pseudotuberculosis (strain I19). It holds 16 reactions and 15 genes.
The model assigns no subsystems; reactions are grouped by the KEGG pathway of their KEGG reaction, so a group may be only a fragment of its pathway. Arrows are two-way because the pipeline did not curate directions.

- H2O + L-cystathionine dizwitterion ⇌ homocysteine zwitterion + L-serine in the intracellular. L-serine hydro-lyase (adding homocysteine; L-cystathionine-forming) (EC 4.2.1.22), encoded by CpI19_0618. KEGG R01290.
- L-methionine zwitterion + (6S)-5,6,7,8-tetrahydrofolate ⇌ homocysteine zwitterion + 5-methyltetrahydrofolate(2-) in the intracellular. 5-Methyltetrahydrofolate:L-homocysteine S-methyltransferase (EC 2.1.1.13, 2.1.1.14), encoded by CpI19_1052. KEGG R00946.
- S-adenosyl-L-homocysteine + H2O ⇌ homocysteine zwitterion + adenosine in the intracellular. S-Adenosyl-L-homocysteine hydrolase (EC 3.3.1.1), encoded by CpI19_0516. KEGG R00192.
- H(+) + S-adenosyl-L-homocysteine + L-methionine zwitterion ⇌ homocysteine zwitterion + S-adenosyl-L-methionine in the intracellular. S-Adenosyl-L-methionine:L-homocysteine S-methyltransferase (EC 2.1.1.-, 2.1.1.10), encoded by CpI19_1052. KEGG R00650.
- H2O + ATP + L-methionine zwitterion ⇌ diphosphate(3-) + S-adenosyl-L-methionine + phosphate in the intracellular. ATP:L-methionine S-adenosyltransferase (EC 2.5.1.6), encoded by CpI19_1127. KEGG R00177.
- homocysteine zwitterion + betaine ⇌ N,N-dimethylglycine zwitterion + L-methionine zwitterion in the intracellular. Trimethylaminoacetate:L-homosysteine S-methyltransferase (EC 2.1.1.5), encoded by CpI19_1052. KEGG R02821.
- homocysteine zwitterion + 5-methyltetrahydropteroyltri-L-glutamate(4-) ⇌ tetrahydropteroyltri-L-glutamate(4-) + L-methionine zwitterion in the intracellular. 5-Methyltetrahydropteroyltri-L-glutamate:L-homocysteine S-methyltransferase (EC 2.1.1.14), encoded by CpI19_1052. KEGG R04405.
- CoA + O-acetyl-L-serine zwitterion ⇌ acetyl-CoA(4-) + L-serine in the intracellular. acetyl-CoA:L-serine O-acetyltransferase (EC 2.3.1.30), encoded by CpI19_1708. KEGG R00586.
- 2-aminoacrylic acid + H2O ⇌ L-serine in the intracellular. L-Serine hydro-lyase (EC 4.3.1.17), encoded by CpI19_0369 or CpI19_1163. KEGG R00590.
- ATP + L-aspartate(1-) ⇌ 4-phosphonato-L-aspartic acid(2-) + ADP in the intracellular. ATP:L-aspartate 4-phosphotransferase (EC 2.7.2.4), encoded by CpI19_0171. KEGG R00480.
- H(+) + 4-phosphonato-L-aspartic acid(2-) + NADPH ⇌ L-aspartate 4-semialdehyde + NADP(+) + phosphate in the intracellular. L-Aspartate-4-semialdehyde:NADP+ oxidoreductase (phosphorylating) (EC 1.2.1.11), encoded by CpI19_0173. KEGG R02291.
- H(+) + NADH(2-) + L-aspartate 4-semialdehyde ⇌ L-homoserine zwitterion + NAD(+) in the intracellular. L-Homoserine:NAD+ oxidoreductase (EC 1.1.1.3), encoded by CpI19_0833. KEGG R01773.
- H(+) + L-aspartate 4-semialdehyde + NADPH ⇌ L-homoserine zwitterion + NADP(+) in the intracellular. L-homoserine:NADP+ oxidoreductase (EC 1.1.1.3), encoded by CpI19_0833. KEGG R01775.
- H(+) + NADH(2-) + 3-mercaptopyruvate ⇌ NAD(+) + 3-Mercaptolactate in the intracellular. 3-Mercaptolactate:NAD+ oxidoreductase (EC 1.1.1.27), encoded by CpI19_0305 or CpI19_2006. KEGG R03104.
- acetate + L-cysteine zwitterion ⇌ O-acetyl-L-serine zwitterion + hydrogen sulfide in the intracellular. O3-acetyl-L-serine:hydrogen-sulfide 2-amino-2-carboxyethyltransferase (EC 2.5.1.47, 2.5.1.49, 2.5.1.65, 4.2.99.8), encoded by CpI19_1707. KEGG R00897.
- pyruvate + trioxidosulfanidosulfate(1-) ⇌ 3-mercaptopyruvate + HSO(3)(-) in the intracellular. 3-Mercaptopyruvate:cyanide sulfurtransferase (EC 2.8.1.2), encoded by CpI19_0480 or CpI19_1876. KEGG R03105.